# Amino sugar and nucleotide sugar metabolism - Amycolatopsis sp. BJA-103
KEGG pathway amyb00520
Organism: Amycolatopsis sp. BJA-103 (Prokaryotes > Bacteria > Actinomycetota > Amycolatopsis)
The steps and any description are KEGG's general ones. This genome's genes are matched to them by orthology.
Class: Metabolism > Glycan biosynthesis and metabolism

UDP-MurNAc biosynthesis, Fru-6P => UDP-MurNAc (module M00995, complete in this genome):
Step 1: D-Fructose 6-phosphate => D-Glucosamine 6-phosphate. L-Glutamine + D-Fructose 6-phosphate <=> L-Glutamate + D-Glucosamine 6-phosphate (R00768, EC 2.6.1.16). Catalysed by glutamine---fructose-6-phosphate transaminase (isomerizing): BKN51_19010, BKN51_30255, BKN51_37790.
Step 2: D-Glucosamine 6-phosphate <=> alpha-D-Glucosamine 1-phosphate. alpha-D-Glucosamine 1-phosphate <=> D-Glucosamine 6-phosphate (R02060, EC 5.4.2.10). Catalysed by phosphoglucosamine mutase: BKN51_37735.
Step 3: alpha-D-Glucosamine 1-phosphate => N-Acetyl-alpha-D-glucosamine 1-phosphate. Acetyl-CoA + alpha-D-Glucosamine 1-phosphate <=> CoA + N-Acetyl-alpha-D-glucosamine 1-phosphate (R05332, EC 2.3.1.157). Catalysed by bifunctional UDP-N-acetylglucosamine pyrophosphorylase / glucosamine-1-phosphate N-acetyltransferase: BKN51_28345.
Step 4: N-Acetyl-alpha-D-glucosamine 1-phosphate => UDP-N-acetyl-alpha-D-glucosamine. UTP + N-Acetyl-alpha-D-glucosamine 1-phosphate <=> Diphosphate + UDP-N-acetyl-alpha-D-glucosamine (R00416, EC 2.7.7.23). Catalysed by bifunctional UDP-N-acetylglucosamine pyrophosphorylase / glucosamine-1-phosphate N-acetyltransferase: BKN51_28345.
Step 5: UDP-N-acetyl-alpha-D-glucosamine => UDP-N-acetyl-3-(1-carboxyvinyl)-D-glucosamine. Phosphoenolpyruvate + UDP-N-acetyl-alpha-D-glucosamine <=> UDP-N-acetyl-3-(1-carboxyvinyl)-D-glucosamine + Orthophosphate (R00660, EC 2.5.1.7). Catalysed by UDP-N-acetylglucosamine 1-carboxyvinyltransferase: BKN51_26215.
Step 6: UDP-N-acetyl-3-(1-carboxyvinyl)-D-glucosamine => UDP-N-acetylmuramate. UDP-N-acetylmuramate + NAD+ <=> UDP-N-acetyl-3-(1-carboxyvinyl)-D-glucosamine + NADH + H+ (R03191, EC 1.3.1.98). Catalysed by UDP-N-acetylmuramate dehydrogenase: BKN51_36460. Alternatively: UDP-N-acetylmuramate + NADP+ <=> UDP-N-acetyl-3-(1-carboxyvinyl)-D-glucosamine + NADPH + H+ (R03192, EC 1.3.1.98). Catalysed by UDP-N-acetylmuramate dehydrogenase: BKN51_36460.

UDP-Gal biosynthesis, Gal => UDP-Gal (module M00554, complete in this genome):
Step 1: alpha-D-Galactose => alpha-D-Galactose 1-phosphate. ATP + alpha-D-Galactose <=> ADP + alpha-D-Galactose 1-phosphate (R01092, EC 2.7.1.6). Catalysed by galactokinase: BKN51_04520.
Step 2: alpha-D-Galactose 1-phosphate <=> UDP-alpha-D-galactose. UDP-glucose + alpha-D-Galactose 1-phosphate <=> D-Glucose 1-phosphate + UDP-alpha-D-galactose (R00955, EC 2.7.7.12). Catalysed by UDPglucose--hexose-1-phosphate uridylyltransferase: BKN51_28790.

UDP-Galf biosynthesis, UDP-Glc => UDP-Galf (module M01004, complete in this genome):
Step 1: UDP-glucose <=> UDP-alpha-D-galactose (R00291, EC 5.1.3.2). Catalysed by UDP-glucose 4-epimerase: BKN51_04515, BKN51_36545, BKN51_35065.
Step 2: UDP-alpha-D-galactose <=> UDP-alpha-D-galactofuranose (R00505, EC 5.4.99.9). Catalysed by UDP-galactopyranose mutase: BKN51_35220.

UDP-Glc biosynthesis, Glc => UDP-Glc (module M00549, partly present):
Step 1: alpha-D-Glucose => alpha-D-Glucose 6-phosphate. ATP + alpha-D-Glucose <=> ADP + alpha-D-Glucose 6-phosphate (R01786, EC 2.7.1.2). Catalysed by glucokinase: BKN51_00690, BKN51_04685. Alternatively: Polyphosphate + alpha-D-Glucose <=> Polyphosphate + alpha-D-Glucose 6-phosphate (R02189, EC 2.7.1.63). Catalysed by polyphosphate glucokinase: BKN51_05520.
Step 2: alpha-D-Glucose 6-phosphate <=> D-Glucose 1-phosphate. Reaction R00959. No gene is listed for this step.
Step 3: D-Glucose 1-phosphate <=> UDP-glucose. UTP + D-Glucose 1-phosphate <=> Diphosphate + UDP-glucose (R00289, EC 2.7.7.9). Catalysed by UTP--glucose-1-phosphate uridylyltransferase: BKN51_28595.

GDP-Man biosynthesis, Fru-6P => GDP-Man (module M01000, partly present):
Step 1: D-Fructose 6-phosphate <=> D-Mannose 6-phosphate. D-Mannose 6-phosphate <=> D-Fructose 6-phosphate (R00772, EC 5.3.1.8). Catalysed by mannose-6-phosphate isomerase: BKN51_25150, BKN51_27380.
Step 2: D-Mannose 6-phosphate <=> D-Mannose 1-phosphate (R01818, EC 5.4.2.8). Catalysed by phosphomannomutase: BKN51_38625, BKN51_27395.
Step 3: D-Mannose 1-phosphate <=> GDP-mannose. Reaction R00885. No gene is listed for this step.

Further reactions:
  1,6-Anhydro-N-acetyl-beta-muramate => N-Acetylmuramic acid 6-phosphate. ATP + 1,6-Anhydro-N-acetyl-beta-muramate + H2O <=> ADP + N-Acetylmuramic acid 6-phosphate (R12755, EC 2.7.1.170). Catalysed by anhydro-N-acetylmuramic acid kinase: BKN51_23380.
  UDP-glucose => UDP-glucuronate. UDP-glucose + H2O + 2 NAD+ <=> UDP-glucuronate + 2 NADH + 2 H+ (R00286, EC 1.1.1.22). Catalysed by UDPglucose 6-dehydrogenase: BKN51_34530, BKN51_26585.
  UDP-N-acetyl-alpha-D-glucosamine <=> UDP-N-acetyl-D-mannosamine (R00420, EC 5.1.3.14). Catalysed by UDP-N-acetylglucosamine 2-epimerase (non-hydrolysing): BKN51_19035, BKN51_31720, BKN51_37860.
  Chitin => N-Acetyl-D-glucosamine. Chitin + H2O <=> N-Acetyl-D-glucosamine + Chitin (R01206, EC 3.2.1.14). Catalysed by chitinase: BKN51_06105, BKN51_10780, BKN51_04750, BKN51_25525, BKN51_07015.
  N-Acetyl-D-glucosamine 6-phosphate => D-Glucosamine 6-phosphate. N-Acetyl-D-glucosamine 6-phosphate + H2O <=> D-Glucosamine 6-phosphate + Acetate (R02059, EC 3.5.1.25). Catalysed by N-acetylglucosamine-6-phosphate deacetylase: BKN51_32610.
  N-Acetyl-D-glucosamine => N-Acetyl-D-glucosamine 6-phosphate. Protein N(pi)-phospho-L-histidine + N-Acetyl-D-glucosamine <=> Protein histidine + N-Acetyl-D-glucosamine 6-phosphate (R05199, EC 2.7.1.193). Catalysed by sugar PTS system EIIA component: BKN51_06225; N-acetylglucosamine PTS system EIICBA or EIICB component: BKN51_06210.
  D-Glucosaminide => D-Glucosamine. D-Glucosamine + D-Glucosaminide <=> D-Glucosaminide + H2O (R01966, EC 3.2.1.165). Catalysed by exo-1,4-beta-D-glucosaminidase: BKN51_18055.
  Chitin => Chitobiose. Chitin + H2O <=> Chitobiose + Chitin (R02334, EC 3.2.1.14). Catalysed by chitinase: BKN51_06105, BKN51_10780, BKN51_04750, BKN51_25525, BKN51_07015.
  Chitobiose => N-Acetyl-D-glucosamine. Chitobiose + H2O <=> 2 N-Acetyl-D-glucosamine (R00022, EC 3.2.1.52). Catalysed by beta-N-acetylhexosaminidase: BKN51_27950, BKN51_40740, BKN51_31215; hexosaminidase: BKN51_17870, BKN51_02295, BKN51_28525.
  N-Acetylmuramic acid 6-phosphate <=> N-Acetyl-D-glucosamine 6-phosphate. (R)-Lactate + N-Acetyl-D-glucosamine 6-phosphate <=> N-Acetylmuramic acid 6-phosphate + H2O (R08555, EC 4.2.1.126). Catalysed by N-acetylmuramic acid 6-phosphate etherase: BKN51_31235.
  N-Acetylmuramate => N-Acetylmuramic acid 6-phosphate. N-Acetylmuramate + Protein N(pi)-phospho-L-histidine <=> N-Acetylmuramic acid 6-phosphate + Protein histidine (R08559, EC 2.7.1.192). Catalysed by sugar PTS system EIIA component: BKN51_06225.
  alpha-D-Glucose 6-phosphate <=> beta-D-Fructose 6-phosphate (R02740, EC 5.3.1.9). Catalysed by glucose-6-phosphate isomerase: BKN51_06620.
  alpha-D-Glucose 6-phosphate <=> D-Fructose 6-phosphate (R13199, EC 5.3.1.9). Catalysed by glucose-6-phosphate isomerase: BKN51_06620.
  D-Glucose 1-phosphate <=> CDP-glucose. CTP + D-Glucose 1-phosphate <=> Diphosphate + CDP-glucose (R00956, EC 2.7.7.33). Catalysed by glucose-1-phosphate cytidylyltransferase: BKN51_37085.
  UDP-L-arabinose <=> UDP-L-arabinofuranose (R09009, EC 5.4.99.9). Catalysed by UDP-galactopyranose mutase: BKN51_35220.
  GDP-mannose => GDP-D-mannuronate. GDP-mannose + H2O + 2 NAD+ <=> GDP-D-mannuronate + 2 NADH + 2 H+ (R00880, EC 1.1.1.132). Catalysed by GDP-mannose 6-dehydrogenase: BKN51_36975.
  D-Fructose => D-Fructose 6-phosphate. ATP + D-Fructose <=> ADP + D-Fructose 6-phosphate (R00760, EC 2.7.1.4). Catalysed by fructokinase: BKN51_29365.
  D-Glucose => alpha-D-Glucose 6-phosphate. Protein N(pi)-phospho-L-histidine + D-Glucose <=> Protein histidine + alpha-D-Glucose 6-phosphate (R02738, EC 2.7.1.199). Catalysed by sugar PTS system EIIA component: BKN51_06225.

Other genes on the map:
  BKN51_35140: aminotransferase [K13010; EC 2.6.1.102]

Modules complete in this genome:
  UDP-Gal biosynthesis, Gal => UDP-Gal (M00554)
  UDP-GlcNAc biosynthesis, prokaryotes, Fru-6P => UDP-GlcNAc (M00909)
  UDP-MurNAc biosynthesis, Fru-6P => UDP-MurNAc (M00995)
  UDP-Galf biosynthesis, UDP-Glc => UDP-Galf (M01004)
